Lactobacillus agilis strain UMNLA6 (Tjmoutinho/Lactobacillus): Ascorbate and aldarate metabolism
Organism: Ligilactobacillus agilis
3 reactions and 4 genes.
The model file names no subsystems; reactions are grouped by the subsystem or pathway that their identifiers have in BiGG, VMH, KEGG or MetaCyc, so a group may be only a fragment of its pathway.

1. galactarate hydro-lyase (5-dehydro-4-deoxy-D-glucarate-forming) (rxn03887_c), EC 4.2.1.42
   D-Mucic acid → H2O + 5-Dehydro-4-deoxy-D-glucarate  (cytosol)
   Genes: 1601_._7_._peg_._24 or 1601_._7_._peg_._552

2. L-ascorbate 6-phosphate lactonase (rxn07492_c), EC 3.1.1.-
   H2O + L-Ascorbate 6-phosphate → 3-keto-L-gulonate-6-phosphate  (cytosol)
   Genes: 1601_._7_._peg_._1459

3. rxn07493 (rxn07493_c), EC 2.7.7.-, 2.7.7.69
   Phosphate + H+ + GDP-L-galactose ⇌ GDP + L-Galactose 1-phosphate  (cytosol)
   Genes: 1601_._7_._peg_._1592

Genes: 1601_._7_._peg_._24, 1601_._7_._peg_._552, 1601_._7_._peg_._1459, 1601_._7_._peg_._1592